Model Exported from COBRA Toolbox (hongzhonglu/yeast_GEM_multi_omics_analysis): Transport [m, mm]
Organism: Saccharomyces cerevisiae S288C
4 reactions and 2 genes.

1. H+ transport, mitochondrion-mitochondrial membrane
   H+ (s_0799) ⇌ H+ (s_3094)  (cytoplasm)

2. glycerol 3-phosphate transport, mitochondrion-mitochondrial membrane
   glycerol 3-phosphate (s_0770) ⇌ glycerol 3-phosphate (s_3218)  (cytoplasm)

3. phosphate transport, mitochondrion-mitochondrial membrane
   phosphate (s_1326) ⇌ phosphate (s_3228)  (cytoplasm)
   Genes: PIC2 or MIR1

4. diphosphate transport, mitochondrion-mitochondrial membrane
   diphosphate (s_0636) ⇌ diphosphate (s_3095)  (cytoplasm)